One subsystem of 1033741.6 (emmamglass/ProbioticsAndWomensHealth), a genome-scale metabolic model of Microvirga massiliensis: 8 reactions and 5 genes.
The model file names no subsystems; reactions are grouped by the subsystem or pathway that their identifiers have in BiGG, VMH, KEGG or MetaCyc, so a group may be only a fragment of its pathway.
The model names genes by KEGG entries, such as shd:SUTH_02460. These are probably homologs, not this organism's own genes.

reaction | equation | compartment | EC | gene rule | PMID
Prephytoene-Diphosphate Synthase | 2 Geranylgeranyl diphosphate -> PPi + H+ + Prephytoene diphosphate | cytosol | 2.5.1.32, 2.5.1.99 | shd:SUTH_02460 or aey:CDG81_09430 or moc:BB934_23515 or azo:azo1883 | -
Prephytoene-Diphosphate Synthase | Prephytoene diphosphate <-> 15-cis-Phytoene + PPi + H+ | cytosol | 2.5.1.32 | shd:SUTH_02460 or aey:CDG81_09430 or moc:BB934_23515 or azo:azo1883 | -
PSase | Prephytoene diphosphate <-> Phytoene + PPi + H+ | cytosol | 2.5.1.32 | shd:SUTH_02460 or aey:CDG81_09430 or moc:BB934_23515 or azo:azo1883 | -
S-Adenosyl-L-Methionine:Demethylspheroidene O-Methyltransferase | 3,4-Dehydrorhodopin + S-Adenosyl-L-methionine <-> Anhydrorhodovibrin + S-Adenosyl-homocysteine + H+ | cytosol | 2.1.1.-, 2.1.1.210 | msc:BN69_3625 | -
S-Adenosyl-L-Methionine:Demethylspheroidene O-Methyltransferase | Hydroxyspirilloxanthin + S-Adenosyl-L-methionine <-> Spirilloxanthin + S-Adenosyl-homocysteine + H+ | cytosol | 2.1.1.-, 2.1.1.210 | msc:BN69_3625 | -
S-Adenosyl-L-Methionine:Demethylspheroidene O-Methyltransferase | Rhodopin + S-Adenosyl-L-methionine <-> 3,4-Dihydroanhydrorhodovibrin + S-Adenosyl-homocysteine + H+ | cytosol | 2.1.1.210 | msc:BN69_3625 | -
S-Adenosyl-L-Methionine:Demethylspheroidene O-Methyltransferase | 3',4'-Dihydrorhodovibrin + S-Adenosyl-L-methionine <-> 3,4,3',4'-Tetrahydrospirilloxanthin + S-Adenosyl-homocysteine + H+ | cytosol | 2.1.1.210 | msc:BN69_3625 | -
S-Adenosyl-L-Methionine:Demethylspheroidene O-Methyltransferase | Demethylspheroidene + S-Adenosyl-L-methionine <-> Spheroidene + S-Adenosyl-homocysteine + H+ | cytosol | 2.1.1.210 | msc:BN69_3625 | -

Genes: shd:SUTH_02460, aey:CDG81_09430, moc:BB934_23515, azo:azo1883, msc:BN69_3625

Subsystem: Carotenoid biosynthesis